Transport, extracellular in Oxalobacter formigenes HC 1
Subsystem of EMBL GEMs Oxalobacter formigenes HC 1, a genome-scale metabolic model of Oxalobacter formigenes HC 1. It holds 25 reactions and 12 genes.
The model file names no subsystems; reactions are grouped by the subsystem or pathway that their identifiers have in BiGG, VMH, KEGG or MetaCyc, so a group may be only a fragment of its pathway.

reaction | equation | compartment | EC | gene rule | PMID
Acetaldehyde reversible transport | Acetaldehyde [extracellular space] ⇌ Acetaldehyde [cytosol] | several | - | none (spontaneous) | -
L alanine reversible transport via proton symport | L-Alanine [extracellular space] + H+ [extracellular space] ⇌ L-Alanine [cytosol] + H+ [cytosol] | several | - | cycA | -
Alanine-Sodium symporter | L-Alanine [extracellular space] + Sodium [extracellular space] → L-Alanine [cytosol] + Sodium [cytosol] | several | - | BRW83_RS07725 | -
Benzoate transport (diffusion) | Benzoate [extracellular space] ⇌ Benzoate [cytosol] | several | - | none (spontaneous) | -
Lysine/Cadaverine antiporter | 1,5-Diaminopentane [cytosol] + H+ [extracellular space] + L-Lysine [extracellular space] → H+ [cytosol] + L-Lysine [cytosol] + 1,5-Diaminopentane [extracellular space] | several | - | - | -
CO2 transporter via diffusion | CO2 [extracellular space] ⇌ CO2 [cytosol] | several | - | none (spontaneous) | -
Ethanolamine transport via diffusion  extracellular | Ethanolamine [extracellular space] ⇌ Ethanolamine [cytosol] | several | - | - | -
Glycine reversible transport via proton symport | Glycine [extracellular space] + H+ [extracellular space] ⇌ Glycine [cytosol] + H+ [cytosol] | several | - | cycA | -
Guanine transport | Guanine [extracellular space] ⇌ Guanine [cytosol] | several | - | - | -
H2O transport via diffusion | H2O [extracellular space] ⇌ H2O [cytosol] | several | - | aqpZ (can also be spontaneous) | -
H2St | Hydrogen sulfide [extracellular space] ⇌ Hydrogen sulfide [cytosol] | several | - | none (spontaneous) | -
Potassium reversible transport  via proton symport | H+ [extracellular space] + Potassium [extracellular space] → H+ [cytosol] + Potassium [cytosol] | several | - | BRW83_RS04365 | -
Sodium proton antiporter  HNA is 11 | Sodium [cytosol] + H+ [extracellular space] → H+ [cytosol] + Sodium [extracellular space] | several | - | BRW83_RS01685 | -
Ammonia reversible transport | Ammonium [extracellular space] ⇌ Ammonium [cytosol] | several | - | WP_005879750.1 (can also be spontaneous) | -
NMN permease | NMN [extracellular space] → NMN [cytosol] | several | - | WP_036602575.1 | -
O2 transport  diffusion | O2 [extracellular space] ⇌ O2 [cytosol] | several | - | none (spontaneous) | -
Phosphate reversible transport via symport | H+ [extracellular space] + Phosphate [extracellular space] ⇌ H+ [cytosol] + Phosphate [cytosol] | several | - | BRW83_RS02740 | -
Pantothenate sodium symporter | Sodium [extracellular space] + (R)-Pantothenate [extracellular space] ⇌ Sodium [cytosol] + (R)-Pantothenate [cytosol] | several | - | BRW83_RS00640 | -
Na+/Proline-L symporter | Sodium [extracellular space] + L-Proline [extracellular space] → Sodium [cytosol] + L-Proline [cytosol] | several | - | putP | -
Putrescine/ornithine antiporter | Ornithine [cytosol] + Putrescine [extracellular space] ⇌ Putrescine [cytosol] + Ornithine [extracellular space] | several | - | BRW83_RS04935 | -
Spermidine transport out via proton antiport | Spermidine [cytosol] + H+ [extracellular space] → H+ [cytosol] + Spermidine [extracellular space] | several | - | - | -
Succinate transport via proton symport | H+ [extracellular space] + Succinate [extracellular space] ⇌ H+ [cytosol] + Succinate [cytosol] | several | - | - | -
Thiamine transport in via proton symport | H+ [extracellular space] + Thiamin [extracellular space] → H+ [cytosol] + Thiamin [cytosol] | several | - | - | -
Urea transport via facilitate diffusion | Urea [extracellular space] ⇌ Urea [cytosol] | several | - | BRW83_RS10470 | -
Xanthosine transport in via proton symport | H+ [extracellular space] + Xanthosine [extracellular space] ⇌ H+ [cytosol] + Xanthosine [cytosol] | several | - | - | -